Inositol phosphate metabolism in an organism or community that the file does not name
Subsystem of Swainston2016 - Reconstruction of human metabolic network (Recon 2.2) (WalhoutLab/eFPA), a genome-scale metabolic model of an organism or community that the file does not name. It holds 64 reactions and 60 genes.

1. inositol-1,3,4,6-tetrakisphosphate 5-kinase, nucleus, EC 2.7.1.140
   ATP(4-) + myo-inositol 1,3,4,6-tetrakisphosphate(8-) -> ADP(3-) + proton + myo-inositol 1,3,4,5,6-pentakisphosphate(10-)  (nucleus)
   Genes: HGNC:20739

2. myo-Inositol-1-phosphate synthase, EC 5.5.1.4
   D-glucopyranose 6-phosphate(2-) -> 1D-myo-inositol 1-phosphate(2-)  (cytoplasm)
   Genes: HGNC:29821

3. myo-inositol 1-phosphatase, EC 3.1.3.25
   water + 1D-myo-inositol 1-phosphate(2-) -> myo-inositol + hydrogenphosphate  (cytoplasm)
   Genes: HGNC:6050 or HGNC:6051 or HGNC:7449 or HGNC:7450

4. inositol oxygenase, EC 1.13.99.1
   myo-inositol + dioxygen -> D-glucuronate + water + proton  (cytoplasm)
   Genes: HGNC:14522

5. inositol-3,4,5,6-tetrakisphosphate 1-kinase, EC 2.7.1.134
   ATP(4-) + 1D-myo-inositol 3,4,5,6-tetrakisphosphate(8-) -> ADP(3-) + proton + myo-inositol 1,3,4,5,6-pentakisphosphate(10-)  (cytoplasm)

6. inositol-1,3,4,5,6-pentakisphosphate 2-kinase
   ATP(4-) + myo-inositol 1,3,4,5,6-pentakisphosphate(10-) -> ADP(3-) + proton + myo-inositol hexakisphosphate(12-)  (cytoplasm)
   Note: NOTES: EC 2.7.1.- NCD

7. diphosphoinositol-1,3,4,6-tetrakisphosphate diphosphohydrolase
   water + myo-inositol hexakisphosphate(12-) -> myo-inositol 1,3,4,5,6-pentakisphosphate(10-) + hydrogenphosphate  (cytoplasm)
   Genes: HGNC:17269 or HGNC:18360

8. phosphatidylinositol 4-phosphate 3-kinase, endoplasmic reticulum, EC 2.7.1.68
   ATP(4-) + 1-phosphatidyl-1D-myo-inositol 4-phosphate(3-) -> ADP(3-) + proton + 1-phosphatidyl-1D-myo-inositol 3,4-bisphosphate(5-)  (endoplasmic reticulum)
   Genes: HGNC:8972
   Note: NOTES: NCD Notice that contrary to some standards in texts, KEGG, etc, the Rtotal group accounts for the whole fatty acyl CoA (so the CHO only accounts for the core backbone), manner in which Rtotal was produced accounts for O and H balances. Formation of the Rtotal group (rxn flux)accounted for mass balance for CoA NJ changed EC from 2.7.1.149 (pail5p) to 2.7.1.68 (pail4p) - NCD

9. phosphatidylinositol-5-phosphate 3-kinase, endoplasmic reticulum
   ATP(4-) + 1-phosphatidyl-1D-myo-inositol 5-phosphate(3-) -> ADP(3-) + proton + 1-phosphatidyl-1D-myo-inositol 3,5-bisphosphate(5-)  (endoplasmic reticulum)
   Genes: HGNC:8972

10. phosphatidylinositol 3-kinase, endoplasmic reticulum, EC 2.7.1.137
   ATP(4-) + 1-phosphatidyl-1D-myo-inositol(1-) -> ADP(3-) + proton + 1-phosphatidyl-1D-myo-inositol 3-phosphate(3-)  (endoplasmic reticulum)
   Genes: HGNC:8972

11. 5-diphosphoinositol-1,2,3,4,6-pentakisphosphate diphosphohydrolase, EC 3.6.1.52
   water + 5-diphospho-1D-myo-inositol pentakisphosphate(13-) -> proton + myo-inositol hexakisphosphate(12-) + hydrogenphosphate  (cytoplasm)
   Genes: HGNC:17269 or HGNC:18360

12. 5-diphosphoinositol-1,2,3,4,6-pentakisphosphate diphosphohydrolase, nuclear, EC 3.6.1.52
   water + 5-diphospho-1D-myo-inositol pentakisphosphate(13-) -> proton + myo-inositol hexakisphosphate(12-) + hydrogenphosphate  (nucleus)
   Genes: HGNC:17269 or HGNC:17313 or HGNC:18360

13. diphosphoinositol-1,3,4,6-tetrakisphosphate diphosphohydrolase, nucleus
   water + myo-inositol hexakisphosphate(12-) -> myo-inositol 1,3,4,5,6-pentakisphosphate(10-) + hydrogenphosphate  (nucleus)
   Genes: HGNC:17269 or HGNC:17313 or HGNC:18360

14. inositol-1,3,4,5-triphosphate 6-kinase, nucleus
   ATP(4-) + 1D-myo-inositol 1,3,4,5-tetrakisphosphate(8-) -> ADP(3-) + proton + myo-inositol 1,3,4,5,6-pentakisphosphate(10-)  (nucleus)
   Genes: HGNC:20739

15. inositol-1,3,4,5-trisphosphate 5-phosphatase, EC 3.1.3.56
   water + 1D-myo-inositol 1,3,4,5-tetrakisphosphate(8-) -> 1D-myo-inositol 1,3,4-trisphosphate(6-) + hydrogenphosphate  (cytoplasm)
   Genes: HGNC:11503 or HGNC:21474 or HGNC:6076 or HGNC:6077 or HGNC:6079 or HGNC:6080 or HGNC:8956

16. inositol-1,3,4-trisphosphate 4-phosphatase, EC 3.1.3.66
   water + 1D-myo-inositol 1,3,4-trisphosphate(6-) -> myo-inositol 1,3-bisphosphate + hydrogenphosphate  (cytoplasm)

17. inositol-1,3-bisphosphate 3-phosphatase, EC 3.1.3.64
   water + myo-inositol 1,3-bisphosphate -> 1D-myo-inositol 1-phosphate(2-) + hydrogenphosphate  (cytoplasm)

18. inositol-1,3,4-trisphosphate 6-kinase, EC 2.7.1.134
   ATP(4-) + 1D-myo-inositol 1,3,4-trisphosphate(6-) -> ADP(3-) + proton + myo-inositol 1,3,4,6-tetrakisphosphate(8-)  (cytoplasm)

19. inositol-1,3,4-trisphosphate 1-phosphatase, EC 3.1.3.61
   water + 1D-myo-inositol 1,3,4-trisphosphate(6-) -> 1D-myo-inositol 3,4-bisphosphate + hydrogenphosphate  (cytoplasm)
   Genes: HGNC:6071

20. inositol-3,4-bisphosphate 4-phosphatase, EC 3.1.3.66
   water + 1D-myo-inositol 3,4-bisphosphate -> 1D-myo-inositol 3-phosphate(2-) + hydrogenphosphate  (cytoplasm)
   Genes: HGNC:6074 or HGNC:6075

21. myo-inositol 3-phosphatase, EC 3.1.3.25
   water + 1D-myo-inositol 3-phosphate(2-) -> myo-inositol + hydrogenphosphate  (cytoplasm)
   Genes: HGNC:6050 or HGNC:6051

22. inositol-1,4,5,6- tetrakisphosphate 3-kinase, nucleus, EC 2.7.1.151
   ATP(4-) + 1D-myo-inositol 1,4,5,6-tetrakisphosphate(8-) -> ADP(3-) + proton + myo-inositol 1,3,4,5,6-pentakisphosphate(10-)  (nucleus)
   Genes: HGNC:20739

23. inositol-1,4,5-triphosphate 6-kinase, nucleus, EC 2.7.1.151
   ATP(4-) + 1D-myo-inositol 1,4,5-trisphosphate(6-) -> ADP(3-) + proton + 1D-myo-inositol 1,4,5,6-tetrakisphosphate(8-)  (nucleus)
   Genes: HGNC:20739

24. inositol-1,4,5-trisphosphate 3-kinase, EC 2.7.1.127
   ATP(4-) + 1D-myo-inositol 1,4,5-trisphosphate(6-) -> ADP(3-) + proton + 1D-myo-inositol 1,3,4,5-tetrakisphosphate(8-)  (cytoplasm)
   Genes: HGNC:14897 or HGNC:6178 or HGNC:6179

25. inositol-1,4,5-trisphosphate 3-kinase, nucleus, EC 2.7.1.127
   ATP(4-) + 1D-myo-inositol 1,4,5-trisphosphate(6-) -> ADP(3-) + proton + 1D-myo-inositol 1,3,4,5-tetrakisphosphate(8-)  (nucleus)
   Genes: HGNC:20739

26. inositol-1,4,5-trisphosphate 5-phosphatase, EC 3.1.3.56
   water + 1D-myo-inositol 1,4,5-trisphosphate(6-) -> 1D-myo-inositol 1,4-bisphosphate(4-) + hydrogenphosphate  (cytoplasm)
   Genes: HGNC:11503 or HGNC:21474 or HGNC:6076 or HGNC:6077 or HGNC:6079 or HGNC:6080 or HGNC:8956

27. inositol-1,4-bisphosphate 4-phosphatase
   water + 1D-myo-inositol 1,4-bisphosphate(4-) -> 1D-myo-inositol 1-phosphate(2-) + hydrogenphosphate  (cytoplasm)

28. inositol-1,4-bisphosphate 1-phosphatase, EC 3.1.3.61
   water + 1D-myo-inositol 1,4-bisphosphate(4-) -> 1D-myo-inositol 4-phosphate(2-) + hydrogenphosphate  (cytoplasm)
   Genes: HGNC:6071

29. myo-inositol 4-phosphatase, EC 3.1.3.25
   water + 1D-myo-inositol 4-phosphate(2-) -> myo-inositol + hydrogenphosphate  (cytoplasm)
   Genes: HGNC:6050 or HGNC:6051

30. phosphatidylinositol-3,4,5-trisphosphate 3-phosphatase, EC 3.1.3.67
   water + 5 proton + 1-phosphatidyl-1D-myo-inositol 3,4,5-trisphosphate(7-) -> 1-phosphatidyl-1D-myo-inositol 4,5-bisphosphate + hydrogenphosphate  (cytoplasm)
   Genes: HGNC:9588

31. phosphatidylinositol 4,5-bisphosphate 3-kinase, EC 2.7.1.153
   ATP(4-) + 1-phosphatidyl-1D-myo-inositol 4,5-bisphosphate -> ADP(3-) + 6 proton + 1-phosphatidyl-1D-myo-inositol 3,4,5-trisphosphate(7-)  (cytoplasm)
   Genes: (HGNC:16977 and HGNC:8978) or (HGNC:30035 and HGNC:8978) or (HGNC:8975 and HGNC:8979) or (HGNC:8975 and HGNC:8980) or (HGNC:8975 and HGNC:8981) or (HGNC:8976 and HGNC:8979) or (HGNC:8976 and HGNC:8980) or (HGNC:8976 and HGNC:8981) or (HGNC:8977 and HGNC:8979) or (HGNC:8977 and HGNC:8980) or (HGNC:8977 and HGNC:8981)

32. phosphatidylinositol-3,4,5-trisphosphate 5-phosphatase
   water + 1-phosphatidyl-1D-myo-inositol 3,4,5-trisphosphate(7-) -> 1-phosphatidyl-1D-myo-inositol 3,4-bisphosphate(5-) + hydrogenphosphate  (cytoplasm)
   Genes: HGNC:11503 or HGNC:11504 or HGNC:21474 or HGNC:6076 or HGNC:6077 or HGNC:6079 or HGNC:6080 or HGNC:8956

33. phosphatidylinositol 3,4-bisphosphate 5-kinase
   ATP(4-) + 1-phosphatidyl-1D-myo-inositol 3,4-bisphosphate(5-) -> ADP(3-) + proton + 1-phosphatidyl-1D-myo-inositol 3,4,5-trisphosphate(7-)  (cytoplasm)
   Genes: HGNC:8994 or HGNC:8995 or HGNC:8996

34. phosphatidylinositol-4,5-bisphosphate 4-phosphatase
   water + 1-phosphatidyl-1D-myo-inositol 4,5-bisphosphate -> 5 proton + 1-phosphatidyl-1D-myo-inositol 5-phosphate(3-) + hydrogenphosphate  (cytoplasm)

35. phosphatidylinositol-5-phosphate 3-kinase
   ATP(4-) + 1-phosphatidyl-1D-myo-inositol 5-phosphate(3-) -> ADP(3-) + proton + 1-phosphatidyl-1D-myo-inositol 3,5-bisphosphate(5-)  (cytoplasm)
   Genes: HGNC:8979 and HGNC:8976 or HGNC:30035 and HGNC:8978 or HGNC:8979 and HGNC:8975 or HGNC:8977 and HGNC:8979 or HGNC:8972 or HGNC:8971 or HGNC:8977 and HGNC:8980 or HGNC:8979 and HGNC:8977 or HGNC:8980 and HGNC:8976 or HGNC:8975 and HGNC:8979 or HGNC:8973 or HGNC:8975 and HGNC:8981 or HGNC:8976 and HGNC:8979 or HGNC:16977 and HGNC:8978 or HGNC:8976 and HGNC:8981 or HGNC:8977 and HGNC:8979 or HGNC:8980 and HGNC:8975 or HGNC:8974 or HGNC:8977 and HGNC:8981 or HGNC:8976 and HGNC:8979 or HGNC:8975 and HGNC:8979

36. phosphatidylinositol-5-phosphate 4-kinase, EC 2.7.1.149
   ATP(4-) + 4 proton + 1-phosphatidyl-1D-myo-inositol 5-phosphate(3-) -> ADP(3-) + 1-phosphatidyl-1D-myo-inositol 4,5-bisphosphate  (cytoplasm)
   Genes: HGNC:30031 or HGNC:8983 or HGNC:8984

37. phosphatidylinositol-4,5-bisphosphate 5-phosphatase, EC 3.1.3.36
   water + 1-phosphatidyl-1D-myo-inositol 4,5-bisphosphate -> 5 proton + 1-phosphatidyl-1D-myo-inositol 4-phosphate(3-) + hydrogenphosphate  (cytoplasm)
   Genes: HGNC:11503 or HGNC:11504 or HGNC:21474 or HGNC:6077 or HGNC:8108

38. phosphatidylinositol 4-phosphate 3-kinase, EC 2.7.1.68
   ATP(4-) + 1-phosphatidyl-1D-myo-inositol 4-phosphate(3-) -> ADP(3-) + proton + 1-phosphatidyl-1D-myo-inositol 3,4-bisphosphate(5-)  (cytoplasm)
   Genes: (HGNC:16977 and HGNC:8978) or (HGNC:30035 and HGNC:8978) or HGNC:8971 or HGNC:8972 or HGNC:8973 or (HGNC:8975 and HGNC:8979) or (HGNC:8975 and HGNC:8980) or (HGNC:8975 and HGNC:8981) or (HGNC:8976 and HGNC:8979) or (HGNC:8976 and HGNC:8980) or (HGNC:8976 and HGNC:8981) or (HGNC:8977 and HGNC:8979) or (HGNC:8977 and HGNC:8980) or (HGNC:8977 and HGNC:8981)
   Note: NOTES: NCD Notice that contrary to some standards in texts, KEGG, etc, the Rtotal group accounts for the whole fatty acyl CoA (so the CHO only accounts for the core backbone), manner in which Rtotal was produced accounts for O and H balances. Formation of the Rtotal group (rxn flux)accounted for mass balance for CoA NJ changed EC from 2.7.1.149 (pail5p) to 2.7.1.68 (pail4p) - NCD

39. phosphatidylinositol 4-phosphate phospholipase C
   water + 1-phosphatidyl-1D-myo-inositol 4-phosphate(3-) -> diglyceride + proton + 1D-myo-inositol 1,4-bisphosphate(4-)  (cytoplasm)
   Genes: HGNC:15917 or HGNC:17175 or HGNC:19218 or HGNC:26462 or HGNC:29037 or HGNC:29185 or HGNC:9055 or HGNC:9056 or HGNC:9059 or HGNC:9060 or HGNC:9061 or HGNC:9062 or HGNC:9063 or HGNC:9065 or HGNC:9066

40. phosphatidylinositol-4-phosphate 4-phosphatase
   water + 1-phosphatidyl-1D-myo-inositol 4-phosphate(3-) -> 1-phosphatidyl-1D-myo-inositol(1-) + hydrogenphosphate  (cytoplasm)

41. phosphatidylinositol 3-kinase, EC 2.7.1.137
   ATP(4-) + 1-phosphatidyl-1D-myo-inositol(1-) -> ADP(3-) + proton + 1-phosphatidyl-1D-myo-inositol 3-phosphate(3-)  (cytoplasm)
   Genes: (HGNC:16977 and HGNC:8978) or (HGNC:30035 and HGNC:8978) or HGNC:8971 or HGNC:8972 or HGNC:8973 or HGNC:8974 or (HGNC:8975 and HGNC:8979) or (HGNC:8975 and HGNC:8980) or (HGNC:8975 and HGNC:8981) or (HGNC:8976 and HGNC:8979) or (HGNC:8976 and HGNC:8980) or (HGNC:8976 and HGNC:8981) or (HGNC:8977 and HGNC:8979) or (HGNC:8977 and HGNC:8980) or (HGNC:8977 and HGNC:8981)

42. phosphatidylinositol 3-phosphate 4-kinase, EC 2.7.1.68
   ATP(4-) + 1-phosphatidyl-1D-myo-inositol 3-phosphate(3-) -> ADP(3-) + proton + 1-phosphatidyl-1D-myo-inositol 3,4-bisphosphate(5-)  (cytoplasm)
   Genes: HGNC:30031 or HGNC:8983 or HGNC:8984
   Note: NOTES: NCD FULLR corresponds to acyl/R groups in texts. NJ changed EC from 2.7.1.149 (pail5p) to 2.7.1.68 (pail4p) - NCD

43. phosphatidylinositol 3-phosphate 5-kinase, EC 2.7.1.68
   ATP(4-) + 1-phosphatidyl-1D-myo-inositol 3-phosphate(3-) -> ADP(3-) + proton + 1-phosphatidyl-1D-myo-inositol 3,5-bisphosphate(5-)  (cytoplasm)
   Genes: HGNC:8994 or HGNC:8995 or HGNC:8996
   Note: NOTES: NCD FULLR corresponds to acyl/R groups in texts. NJ changed EC from 2.7.1.149 (pail5p) to 2.7.1.68 (pail4p) - NCD

44. phosphatidylinositol 5-kinase
   ATP(4-) + 1-phosphatidyl-1D-myo-inositol(1-) -> ADP(3-) + proton + 1-phosphatidyl-1D-myo-inositol 5-phosphate(3-)  (cytoplasm)
   Genes: HGNC:8994 or HGNC:8995 or HGNC:8996

45. phosphatidylinositol phospholipase C, EC 3.1.4.3
   water + 1-phosphatidyl-1D-myo-inositol(1-) -> diglyceride + proton + 1D-myo-inositol 1-phosphate(2-)  (cytoplasm)
   Genes: HGNC:15917 or HGNC:17175 or HGNC:19218 or HGNC:26462 or HGNC:29037 or HGNC:29185 or HGNC:9055 or HGNC:9056 or HGNC:9059 or HGNC:9060 or HGNC:9061 or HGNC:9062 or HGNC:9063 or HGNC:9065 or HGNC:9066

46. phosphatidylinositol 4,5-bisphosphate phospholipase C, EC 3.1.4.11
   water + 1-phosphatidyl-1D-myo-inositol 4,5-bisphosphate -> diglyceride + 6 proton + 1D-myo-inositol 1,4,5-trisphosphate(6-)  (cytoplasm)
   Genes: HGNC:15917 or HGNC:17175 or HGNC:19218 or HGNC:26462 or HGNC:29037 or HGNC:29185 or HGNC:9055 or HGNC:9056 or HGNC:9059 or HGNC:9060 or HGNC:9061 or HGNC:9062 or HGNC:9063 or HGNC:9065 or HGNC:9066

47. phosphatidylinositol-3,4,5-trisphosphate 3-phosphatase, nuclear, EC 3.1.3.67
   water + 5 proton + 1-phosphatidyl-1D-myo-inositol 3,4,5-trisphosphate(7-) -> 1-phosphatidyl-1D-myo-inositol 4,5-bisphosphate + hydrogenphosphate  (nucleus)
   Genes: HGNC:9588

48. phosphatidylinositol 4,5-bisphosphate 3-kinase, nuclear, EC 2.7.1.153
   ATP(4-) + 1-phosphatidyl-1D-myo-inositol 4,5-bisphosphate -> ADP(3-) + 6 proton + 1-phosphatidyl-1D-myo-inositol 3,4,5-trisphosphate(7-)  (nucleus)

49. phosphatidylinositol-3,4,5-trisphosphate 5-phosphatase, nuclear
   water + 1-phosphatidyl-1D-myo-inositol 3,4,5-trisphosphate(7-) -> 1-phosphatidyl-1D-myo-inositol 3,4-bisphosphate(5-) + hydrogenphosphate  (nucleus)

50. phosphatidylinositol-3,4-bisphosphate 3-phosphatase, nuclear
   water + 1-phosphatidyl-1D-myo-inositol 3,4-bisphosphate(5-) -> 1-phosphatidyl-1D-myo-inositol 4-phosphate(3-) + hydrogenphosphate  (nucleus)

51. phosphatidylinositol 4-phosphate 3-kinase, nuclear
   ATP(4-) + 1-phosphatidyl-1D-myo-inositol 4-phosphate(3-) -> ADP(3-) + proton + 1-phosphatidyl-1D-myo-inositol 3,4-bisphosphate(5-)  (nucleus)
   Note: NOTES: NCD Notice that contrary to some standards in texts, KEGG, etc, the Rtotal group accounts for the whole fatty acyl CoA (so the CHO only accounts for the core backbone), manner in which Rtotal was produced accounts for O and H balances. Formation of the Rtotal group (rxn flux)accounted for mass balance for CoA NJ changed EC from 2.7.1.149 (pail5p) to 2.7.1.68 (pail4p) - NCD

52. phosphatidylinositol-3,4-bisphosphate 4-phosphatase, nuclear
   water + 1-phosphatidyl-1D-myo-inositol 3,4-bisphosphate(5-) -> 1-phosphatidyl-1D-myo-inositol 3-phosphate(3-) + hydrogenphosphate  (nucleus)

53. phosphatidylinositol-3-phosphate 3-phosphatase, nuclear
   water + 1-phosphatidyl-1D-myo-inositol 3-phosphate(3-) -> 1-phosphatidyl-1D-myo-inositol(1-) + hydrogenphosphate  (nucleus)
   Note: NOTES: EC 3.1.3.- NCD

54. phosphatidylinositol 3-kinase, nuclear, EC 2.7.1.137
   ATP(4-) + 1-phosphatidyl-1D-myo-inositol(1-) -> ADP(3-) + proton + 1-phosphatidyl-1D-myo-inositol 3-phosphate(3-)  (nucleus)

55. phosphatidylinositol 3-phosphate 4-kinase, nuclear
   ATP(4-) + 1-phosphatidyl-1D-myo-inositol 3-phosphate(3-) -> ADP(3-) + proton + 1-phosphatidyl-1D-myo-inositol 3,4-bisphosphate(5-)  (nucleus)
   Note: NOTES: NCD FULLR corresponds to acyl/R groups in texts. NJ changed EC from 2.7.1.149 (pail5p) to 2.7.1.68 (pail4p) - NCD

56. phosphatidylinositol 3,4-bisphosphate 5-kinase, nuclear
   ATP(4-) + 1-phosphatidyl-1D-myo-inositol 3,4-bisphosphate(5-) -> ADP(3-) + proton + 1-phosphatidyl-1D-myo-inositol 3,4,5-trisphosphate(7-)  (nucleus)

57. phosphatidylinositol 4-kinase, nuclear, EC 2.7.1.67
   ATP(4-) + 1-phosphatidyl-1D-myo-inositol(1-) -> ADP(3-) + proton + 1-phosphatidyl-1D-myo-inositol 4-phosphate(3-)  (nucleus)

58. phosphatidylinositol 4-phosphate 5-kinase, nuclear, EC 2.7.1.68
   ATP(4-) + 4 proton + 1-phosphatidyl-1D-myo-inositol 4-phosphate(3-) -> ADP(3-) + 1-phosphatidyl-1D-myo-inositol 4,5-bisphosphate  (nucleus)
   Note: NOTES: Notice that contrary to some standards in texts, KEGG, etc, the Rtotal group accounts for the whole fatty acyl CoA (so the CHO only accounts for the core backbone), manner in which Rtotal was produced accounts for O and H balances. Formation of the Rtotal group (rxn flux)accounted for mass balance for CoA NJ changed EC from 2.7.1.149 (pail5p) to 2.7.1.68 (pail4p) - NCD

59. phosphatidylinositol-4,5-bisphosphate 5-phosphatase, nuclear, EC 3.1.3.36
   water + 1-phosphatidyl-1D-myo-inositol 4,5-bisphosphate -> 5 proton + 1-phosphatidyl-1D-myo-inositol 4-phosphate(3-) + hydrogenphosphate  (nucleus)

60. phosphatidylinositol 4-phosphate phospholipase C, nucleus
   water + 1-phosphatidyl-1D-myo-inositol 4-phosphate(3-) -> diglyceride + proton + 1D-myo-inositol 1,4-bisphosphate(4-)  (nucleus)
   Genes: HGNC:15917

61. phosphatidylinositol 4,5-bisphosphate phospholipase C, nucleus, EC 3.1.4.11
   water + 1-phosphatidyl-1D-myo-inositol 4,5-bisphosphate -> diglyceride + 6 proton + 1D-myo-inositol 1,4,5-trisphosphate(6-)  (nucleus)
   Genes: HGNC:15917

62. phosphatidylinositol 5-kinase, nuclear
   ATP(4-) + 1-phosphatidyl-1D-myo-inositol(1-) -> ADP(3-) + proton + 1-phosphatidyl-1D-myo-inositol 5-phosphate(3-)  (nucleus)

63. phosphatidylinositol-5-phosphate 4-kinase, nuclear, EC 2.7.1.149
   ATP(4-) + 4 proton + 1-phosphatidyl-1D-myo-inositol 5-phosphate(3-) -> ADP(3-) + 1-phosphatidyl-1D-myo-inositol 4,5-bisphosphate  (nucleus)

64. phosphatidylinositol phospholipase C, nucleus, EC 3.1.4.3
   water + 1-phosphatidyl-1D-myo-inositol(1-) -> diglyceride + proton + 1D-myo-inositol 1-phosphate(2-)  (nucleus)
   Genes: HGNC:15917